One subsystem of Path2Models BMID000000142832, a genome-scale metabolic model of Cyanobacterium aponinum (strain PCC 10605): 1 reaction and 1 gene.
The model assigns no subsystems; reactions are grouped by the KEGG pathway of their KEGG reaction, so a group may be only a fragment of its pathway. Arrows are two-way because the pipeline did not curate directions.

1. chorismate hydroxymutase, EC 5.4.4.2, 5.4.99.6
   chorismate(2-) <-> isochorismate(2-)  (intracellular)
   Genes: Cyan10605_0457

Subsystem: Biosynthesis of siderophore group nonribosomal peptides